# alpha-Linolenic acid metabolism - Anaeromyxobacter dehalogenans 2CP-C
KEGG pathway ade00592
Organism: Anaeromyxobacter dehalogenans 2CP-C (Prokaryotes > Bacteria > Myxococcota > Anaeromyxobacter)
Derived from the reference map by orthology, which does not show that the pathway is active here.
Class: Metabolism > Lipid metabolism

[Reactions]
3-Oxo-OPC8-CoA => OPC6-CoA. OPC6-CoA + Acetyl-CoA <=> CoA + 3-Oxo-OPC8-CoA (R07891, EC 2.3.1.16). Catalysed by acetyl-CoA acyltransferase: Adeh_0359, Adeh_0407.
3-Oxo-OPC6-CoA => OPC4-CoA. OPC4-CoA + Acetyl-CoA <=> CoA + 3-Oxo-OPC6-CoA (R07895, EC 2.3.1.16). Catalysed by acetyl-CoA acyltransferase: Adeh_0359, Adeh_0407.
3-Oxo-OPC4-CoA => (+)-7-Isojasmonic acid CoA. (+)-7-Isojasmonic acid CoA + Acetyl-CoA <=> CoA + 3-Oxo-OPC4-CoA (R07899, EC 2.3.1.16). Catalysed by acetyl-CoA acyltransferase: Adeh_0359, Adeh_0407.
